Pyruvate metabolism in Moraxella catarrhalis 46P47B1
Subsystem of AGORA2 Moraxella catarrhalis 46P47B1, a genome-scale metabolic model of Moraxella catarrhalis 46P47B1, version 2.01. It holds 13 reactions and 22 genes.
Reactions are grouped by the subsystem they have in other AGORA2 strains.

- Aminoacetaldehyde + H2O + NAD+ <-> Glycine + 2 H+ + NADH in the cytoplasm. aldehyde dehydrogenase (aminoacetaldehyde, nad[c]) (EC 1.2.1.3), encoded by E9M_RS02120 or E9M_RS02125 or WP_003663263.1.
- Acetyl-CoA + Carboxybiotin-carboxyl-carrier protein -> Holocarboxylase (biotin covalent bound to Lys residue of apoC) + Malonyl-CoA in the cytoplasm. Acetyl-CoA:carbon-dioxide ligase (ADP-forming) (EC 6.4.1.2), encoded by E9M_RS07445 and E9M_RS01190.
- Acetate + ATP <-> Acetyl phosphate + ADP in the cytoplasm. acetate kinase (EC 2.7.2.1), encoded by WP_003657742.1 or E9M_RS04300.
- Acetyl-CoA + phosphate <-> Acetyl phosphate + CoA in the cytoplasm. phosphotransacetylase (EC 2.3.1.8), encoded by WP_003658487.1 or E9M_RS04295.
- (R)-Acetoin <-> (S)-Acetoin in the cytoplasm. (R)-Acetoin racemase, encoded by E9M_RS05240 or rpe [WP_003657929.1].
- CO2 + NADH + Succinyl-CoA -> 2-Oxoglutarate + CoA + NAD+ in the cytoplasm. 2-Oxogluterate synthase (EC 1.2.4.2, 1.8.1.4, 2.3.1.61), encoded by E9M_RS03160 or E9M_RS03170 or E9M_RS03165.
- D-Glyceraldehyde + H+ + NADH <-> Glycerol + NAD+ in the cytoplasm. alcohol dehydrogenase (glycerol) (EC 1.1.1.1), encoded by E9M_RS02040 or WP_003663248.1.
- 2 Ferricytochrome c + L-lactate -> 2 Ferrocytochrome C + 2 H+ + Pyruvate in the cytoplasm. L-Lactate dehydrogenase, irreversible, encoded by E9M_RS04455.
- L-lactate + Ubiquinone-8 -> Pyruvate + Ubiquinol-8 in the cytoplasm. L-Lactate dehydrogenase (ubiquinone) (EC 1.1.2.3), encoded by E9M_RS04455.
- L-lactate + Menaquinone 8 -> Menaquinol 8 + Pyruvate in the cytoplasm. L-Lactate dehydrogenase (menaquinone) (EC 1.1.2.3), encoded by E9M_RS04455.
- L-malate + NADP+ -> CO2 + NADPH + Pyruvate in the cytoplasm. Malic Enzyme (NADP) (EC 1.1.1.40), encoded by E9M_RS02580.
- H2O + (R)-S-lactoylglutathionate(1-) -> Reduced glutathione + H+ + D-lactate in the cytoplasm. Hydroxyacylglutathione Hydrolase (EC 3.1.2.6), encoded by WP_003663521.1 or E9M_RS04430.
- Reduced glutathione + methylglyoxal -> (R)-S-lactoylglutathionate(1-) in the cytoplasm. Lactoylglutathione Lyase (EC 4.4.1.5), encoded by gloA [WP_003660374.1] or E9M_RS07395.